One subsystem of Model Exported from COBRA Toolbox (hongzhonglu/yeast_GEM_multi_omics_analysis), a genome-scale metabolic model of Saccharomyces cerevisiae S288C: 3 reactions and 2 genes.

reaction | equation | compartment | EC | gene rule | PMID
2-methylcitrate synthase | H2O + oxaloacetate + propionyl-CoA => 2-methylcitrate + CoA + H+ | cytoplasm | - | CIT3 [YPR001W] | -
methylisocitrate lyase | (2S,3R)-3-hydroxybutane-1,2,3-tricarboxylic acid => pyruvate + succinate | cytoplasm | - | ICL2 [YPR006C] | -
methylglyoxal synthase | dihydroxyacetone phosphate => methylglyoxal + phosphate | cytoplasm | - | - | -

Subsystem: Propanoate metabolism